Glyoxylate Metabolism in an organism or community that the file does not name
Subsystem of E. coli iJR904 (bioasp/meneco-pp), a genome-scale metabolic model of an organism or community that the file does not name. It holds 3 reactions.
The model file names no subsystems; reactions are grouped by the subsystem or pathway that their identifiers have in BiGG, VMH, KEGG or MetaCyc, so a group may be only a fragment of its pathway.

reaction | equation | compartment | EC | gene rule | PMID
GLYCK: Glycerate kinase | ATP C10H12N5O13P3 + (R)-Glycerate -> ADP C10H12N5O10P2 + H+ + 3-Phospho-D-glycerate | cytosol | 2.7.1.31 | - | -
GLYCLTDx: Glycolate dehydrogenase (NAD) | Glyoxylate + H+ + NADH -> NAD+ + Glycolate C2H3O3 | cytosol | 1.1.1.26, 1.1.1.29, 1.1.1.79 | - | -
GLYCLTDy: Glycolate dehydrogenase (NADP) | Glyoxylate + H+ + NADPH -> NADP+ + Glycolate C2H3O3 | cytosol | 1.1.1.79 | - | -